Transport, extracellular in Staphylococcus epidermidis UC7032
Subsystem of AGORA2 Staphylococcus epidermidis UC7032, a genome-scale metabolic model of Staphylococcus epidermidis UC7032, version 2.01. It holds 170 reactions and 132 genes.

- 2-Oxobutanoate [extracellular space] + H+ [extracellular space] ⇌ 2-Oxobutanoate [cytosol] + H+ [cytosol]. 2-Oxobutanoate transport via proton symport, reversible, no gene assigned.
- Acetaldehyde [extracellular space] ⇌ Acetaldehyde [cytosol]. Acetaldehyde Reversible Transport, no gene assigned. MetaNetX MNXR95212.
- N-acetyl-D-glucosamine [extracellular space] + Phosphoenolpyruvate [cytosol] → N-acetyl-D-glucosamine 6-phosphate(2-) [cytosol] + Pyruvate [cytosol]. N-Acetyl-D-glucosamine transport via PEP:Pyr PTS (EC 2.7.1.69), encoded by unknown gene and L086_RS05130 and L086_RS05130 and L086_RS08315. MetaNetX MNXR81468.
- (R)-Acetoin [extracellular space] ⇌ (R)-Acetoin [cytosol]. R acetoin diffusion, no gene assigned.
- Acetate [extracellular space] ⇌ Acetate [cytosol]. acetate transporter, no gene assigned.
- Adenosine [extracellular space] + H+ [extracellular space] ⇌ Adenosine [cytosol] + H+ [cytosol]. Adenosine Transport Cnt3, encoded by L086_RS02320. MetaNetX MNXR491.
- Adenosylcobalamin [extracellular space] + ATP [cytosol] + H2O [cytosol] → Adenosylcobalamin [cytosol] + ADP [cytosol] + H+ [cytosol] + phosphate [cytosol]. Adenosylcobalamin transport via ABC system, encoded by 1327991.3.14_55.peg. MetaNetX MNXR79875.
- 2-Oxoglutarate [extracellular space] + H+ [extracellular space] ⇌ 2-Oxoglutarate [cytosol] + H+ [cytosol]. 2-oxoglutarate reversible transport via symport, encoded by L086_RS02815. MetaNetX MNXR599.
- L-alanyl-L-aspartate [extracellular space] + ATP [cytosol] + H2O [cytosol] → ADP [cytosol] + L-alanyl-L-aspartate [cytosol] + H+ [cytosol] + phosphate [cytosol]. L-alanyl-L-aspartate transport via ABC system, encoded by L086_RS03035. MetaNetX MNXR66728.
- L-alanyl-L-glutamine [extracellular space] + ATP [cytosol] + H2O [cytosol] → ADP [cytosol] + L-alanyl-L-glutamine [cytosol] + H+ [cytosol] + phosphate [cytosol]. L-alanyl-L-glutamine transport via ABC system, encoded by L086_RS03035. MetaNetX MNXR66733.
- L-alanyl-L-glutamate [extracellular space] + ATP [cytosol] + H2O [cytosol] → ADP [cytosol] + L-alanyl-L-glutamate [cytosol] + H+ [cytosol] + phosphate [cytosol]. L-alanyl-L-glutamate transport via ABC system, encoded by L086_RS03035. MetaNetX MNXR27782.
- L-alanylglycine [extracellular space] + ATP [cytosol] + H2O [cytosol] → ADP [cytosol] + L-alanylglycine [cytosol] + H+ [cytosol] + phosphate [cytosol]. L-alanylglycine transport via ABC system, encoded by L086_RS03035. MetaNetX MNXR66734.
- L-alanyl-L-histidine [extracellular space] + ATP [cytosol] + H2O [cytosol] → ADP [cytosol] + L-alanyl-L-histidine [cytosol] + H+ [cytosol] + phosphate [cytosol]. L-alanyl-L-histidine transport via ABC system, encoded by L086_RS03035. MetaNetX MNXR66735.
- L-alanyl-L-leucine [extracellular space] + ATP [cytosol] + H2O [cytosol] → ADP [cytosol] + L-alanyl-L-leucine [cytosol] + H+ [cytosol] + phosphate [cytosol]. L-alanyl-L-leucine transport via ABC system, encoded by L086_RS03035. MetaNetX MNXR66736.
- L-alanine [extracellular space] ⇌ L-alanine [cytosol]. Transport of Alanine via Pat4, encoded by 1327991.3.710.peg or 1327991.3.813.peg or 1327991.3.1303.peg.
- L-alanyl-L-threonine [extracellular space] + ATP [cytosol] + H2O [cytosol] → ADP [cytosol] + L-alanyl-L-threonine [cytosol] + H+ [cytosol] + phosphate [cytosol]. L-alanyl-L-threonine transport via ABC system, encoded by L086_RS03035. MetaNetX MNXR79909.
- L-alanine [extracellular space] + H+ [extracellular space] → L-alanine [cytosol] + H+ [cytosol]. L-alanine transport in via proton symport, encoded by L086_RS08080.
- Arbutin [extracellular space] + Phosphoenolpyruvate [cytosol] → Arbutin 6-phosphate [cytosol] + Pyruvate [cytosol]. arbutin transport via PEP:Pyr PTS, encoded by unknown genes and L086_RS08315 and unknown genes. MetaNetX MNXR27756.
- Arsenobetaine [extracellular space] + ATP [cytosol] + H2O [cytosol] → ADP [cytosol] + Arsenobetaine [cytosol] + H+ [cytosol] + phosphate [cytosol]. arsenobetaine transport in via ABC system, encoded by L086_RS08720 and unknown genes. MetaNetX MNXR79898.
- Arsenobetaine [extracellular space] + H+ [extracellular space] ⇌ Arsenobetaine [cytosol] + H+ [cytosol]. arsenobetaine transport in via proton symport, encoded by L086_RS02785 or L086_RS07950. MetaNetX MNXR79899.
- arsenite [extracellular space] ⇌ arsenite [cytosol]. arsenite transport via diffusion, encoded by WP_002496050.1 or L086_RS04280. MetaNetX MNXR854.
- arsenate [extracellular space] ⇌ arsenate [cytosol]. Arsenate transport via permease, encoded by WP_002496050.1 or L086_RS04280. MetaNetX MNXR66725.
- L-aspartate [extracellular space] + H+ [extracellular space] ⇌ L-aspartate [cytosol] + H+ [cytosol]. L-aspartate reversible transport via proton symport, encoded by L086_RS07110. MetaNetX MNXR873.
- ATP [cytosol] + Biotin [extracellular space] + H2O [cytosol] → ADP [cytosol] + Biotin [cytosol] + H+ [cytosol] + phosphate [cytosol]. Biotin transport via ABC system, encoded by 1327991.3.395_16.peg. MetaNetX MNXR27598.
- Benzamide [extracellular space] + H+ [extracellular space] ⇌ Benzamide [cytosol] + H+ [cytosol]. Benzamide transport via proton symport, no gene assigned.
- benzoate [cytosol] → benzoate [extracellular space]. beta-glucuronidase reaction product export Benzoate, no gene assigned.
- calcium(2+) [extracellular space] + H+ [cytosol] → calcium(2+) [cytosol] + H+ [extracellular space]. Calcium transport via proton antiport, irreversible, no gene assigned. MetaNetX MNXR1036.
- ATP [cytosol] + Cadmium [cytosol] + H2O [cytosol] → ADP [cytosol] + Cadmium [extracellular space] + H+ [cytosol] + phosphate [cytosol]. cadmium transport out via ABC system (EC 3.6.3.3, 3.6.3.46), encoded by L086_RS04070 or L086_RS06610. MetaNetX MNXR19981.
- Cadmium [cytosol] + H+ [extracellular space] + potassium [extracellular space] ⇌ Cadmium [extracellular space] + H+ [cytosol] + potassium [cytosol]. cadmium transport out via antiport, reversible, encoded by L086_RS06595. MetaNetX MNXR79902.
- potassium [extracellular space] ⇌ potassium [cytosol]. potassium transport via uniport reversible (facilitated diffusion), no gene assigned. MetaNetX MNXR3189.
- H+ [extracellular space] + potassium [cytosol] → H+ [cytosol] + potassium [extracellular space]. potassium proton antiporter irreversible, encoded by L086_RS08295.
- H+ [extracellular space] + potassium [extracellular space] + Zinc [cytosol] ⇌ H+ [cytosol] + potassium [cytosol] + Zinc [extracellular space]. Zinc transport out via antiport, encoded by L086_RS06595. MetaNetX MNXR27629.
- potassium [cytosol] + Ammonium [extracellular space] → potassium [extracellular space] + Ammonium [cytosol]. ammonium transport out via K+ antiport, encoded by L086_RS06235. MetaNetX MNXR83450.
- ATP [cytosol] + H2O [cytosol] + Zinc [extracellular space] → ADP [cytosol] + H+ [cytosol] + phosphate [cytosol] + Zinc [cytosol]. zinc transport via ABC system (EC 3.6.3.5), encoded by (L086_RS03100 or L086_RS06080) and L086_RS01165 and L086_RS01170. MetaNetX MNXR5385.
- ATP [cytosol] + L-cysteinylglycine [extracellular space] + H2O [cytosol] → ADP [cytosol] + L-cysteinylglycine [cytosol] + H+ [cytosol] + phosphate [cytosol]. L-cysteinylglycine transport via ABC system, encoded by L086_RS03035. MetaNetX MNXR1130.
- ATP [cytosol] + Choline [extracellular space] + H2O [cytosol] → ADP [cytosol] + Choline [cytosol] + H+ [cytosol] + phosphate [cytosol]. choline transport via ABC system, encoded by ((L086_RS02955 or L086_RS07350) and (L086_RS07335 or L086_RS02940) and (L086_RS02945 or L086_RS07340) and (L086_RS02950 or L086_RS07345)) or L086_RS08715. MetaNetX MNXR1145.
- Choline [extracellular space] + H+ [extracellular space] ⇌ Choline [cytosol] + H+ [cytosol]. choline transport via proton symport, reversible, encoded by L086_RS06525. MetaNetX MNXR1146.
- ATP [cytosol] + Choline sulfate [extracellular space] + H2O [cytosol] → ADP [cytosol] + Choline sulfate [cytosol] + H+ [cytosol] + phosphate [cytosol]. Choline ABC transport, encoded by (L086_RS02940 or L086_RS07335) and (L086_RS02955 or L086_RS07350) and (L086_RS07340 or L086_RS02945) and (L086_RS07345 or L086_RS02950). MetaNetX MNXR1157.
- CO2 [extracellular space] ⇌ CO2 [cytosol]. CO2 Transporter via Diffusion, no gene assigned. MetaNetX MNXR96810.
- Co2+ [cytosol] ⇌ Co2+ [extracellular space]. cobalt transport in/out via permease (no H+), encoded by L086_RS06935 or L086_RS07080. MetaNetX MNXR82021.
- ATP [cytosol] + L-Carnitine [extracellular space] + H2O [cytosol] → ADP [cytosol] + L-Carnitine [cytosol] + H+ [cytosol] + phosphate [cytosol]. L-carnitine transport via ABC system, encoded by (L086_RS02940 or L086_RS07335) and (L086_RS07350 or L086_RS02955) and (L086_RS02945 or L086_RS07340) and (L086_RS07345 or L086_RS02950). MetaNetX MNXR93923.
- ATP [cytosol] + crotonobetaine [extracellular space] + H2O [cytosol] → ADP [cytosol] + crotonobetaine [cytosol] + H+ [cytosol] + phosphate [cytosol]. Crotono-betaine ABC transport, encoded by unknown genes and L086_RS08720. MetaNetX MNXR1315.
- ATP [cytosol] + L-cysteine [extracellular space] + H2O [cytosol] → ADP [cytosol] + L-cysteine [cytosol] + H+ [cytosol] + phosphate [cytosol]. L-cysteine transport via ABC system (EC 3.6.3.21), encoded by 1327991.3.824_19.peg. MetaNetX MNXR1366.
- Cytidine [extracellular space] + H+ [extracellular space] ⇌ Cytidine [cytosol] + H+ [cytosol]. Cytidine Transport in via Proton Symport, Reversible, encoded by L086_RS02320. MetaNetX MNXR1379.
- Diacetyl [cytosol] + H+ [extracellular space] → Diacetyl [extracellular space] + H+ [cytosol]. diacetyl transport out via proton antiport, no gene assigned.
- 2-deoxyadenosine [extracellular space] + H+ [extracellular space] ⇌ 2-deoxyadenosine [cytosol] + H+ [cytosol]. deoxyadenosine transport in via proton symport reversible, encoded by L086_RS02320 and unknown gene. MetaNetX MNXR1406.
- D-alanine [extracellular space] + H+ [extracellular space] ⇌ D-alanine [cytosol] + H+ [cytosol]. D-Alanine Transport via Proton Symport, encoded by (L086_RS07285 or L086_RS04990 or L086_RS07760) or L086_RS08080 or (unknown gene and (L086_RS07760 or L086_RS04990 or L086_RS07285)). MetaNetX MNXR97135.
- Deoxycytidine [extracellular space] + H+ [extracellular space] ⇌ Deoxycytidine [cytosol] + H+ [cytosol]. deoxycytidine transport in via proton symport reversible, encoded by L086_RS02320. MetaNetX MNXR1480.
- ATP [cytosol] + Dextrin [extracellular space] + H2O [cytosol] → ADP [cytosol] + Dextrin [cytosol] + H+ [cytosol] + phosphate [cytosol]. Dextrin uptake via ABC transporter, no gene assigned.
- ATP [cytosol] + Gemcitabine [extracellular space] + H2O [cytosol] → ADP [cytosol] + Gemcitabine [cytosol] + H+ [cytosol] + phosphate [cytosol]. Gemcitabine (2,2-difluorodeoxycytidine) Purine nucleoside ABC transporter, no gene assigned.
- 2,2-Difluorodeoxyuridine [cytosol] → 2,2-Difluorodeoxyuridine [extracellular space]. 2,2-Difluorodeoxyuridine export, no gene assigned.
- Deoxyguanosine [extracellular space] + H+ [extracellular space] → Deoxyguanosine [cytosol] + H+ [cytosol]. deoxyguanosine transport in via proton symport, encoded by L086_RS02320. MetaNetX MNXR1529.
- Deoxyinosine [extracellular space] + H+ [extracellular space] → Deoxyinosine [cytosol] + H+ [cytosol]. deoxyinosine transport in via proton symport, encoded by L086_RS02320. MetaNetX MNXR1603.
- ATP [cytosol] + 2-deoxy-D-ribose [extracellular space] + H2O [cytosol] → ADP [cytosol] + 2-deoxy-D-ribose [cytosol] + H+ [cytosol] + phosphate [cytosol]. Deoxyribose transport via ABC system, encoded by unknown genes and L086_RS06155. MetaNetX MNXR53371.
- H+ [extracellular space] + D-serine [extracellular space] ⇌ H+ [cytosol] + D-serine [cytosol]. d_Serine transport via proton symport, encoded by L086_RS04990 or L086_RS07760 or L086_RS07285. MetaNetX MNXR1803.
- Deoxyuridine [extracellular space] + H+ [extracellular space] → Deoxyuridine [cytosol] + H+ [cytosol]. deoxyuridine transport in via proton symport, encoded by L086_RS02320. MetaNetX MNXR1815.
- H+ [extracellular space] + D-lactate [extracellular space] ⇌ H+ [cytosol] + D-lactate [cytosol]. D-Lactate Transport via Proton Symport, no gene assigned. MetaNetX MNXR97838.
- Ethanol [extracellular space] + H+ [extracellular space] ⇌ Ethanol [cytosol] + H+ [cytosol]. ethanol reversible transport via proton symport, no gene assigned.
- ATP [cytosol] + Fe2+ [extracellular space] + H2O [cytosol] → ADP [cytosol] + Fe2+ [cytosol] + H+ [cytosol] + phosphate [cytosol]. iron (II) transport via ABC system, encoded by L086_RS03110 or (WP_038812433.1 or L086_RS09445). MetaNetX MNXR2211.
- ATP [cytosol] + Fe3+ [extracellular space] + H2O [cytosol] → ADP [cytosol] + Fe3+ [cytosol] + H+ [cytosol] + phosphate [cytosol]. iron (III) transport via ABC system (EC 3.6.3.30), no gene assigned. MetaNetX MNXR2227.
- ATP [cytosol] + Ferrichrome [extracellular space] + H2O [cytosol] → ADP [cytosol] + Ferrichrome [cytosol] + H+ [cytosol] + phosphate [cytosol]. Ferrichrome transport via ABC module, encoded by (L086_RS08645 and L086_RS08640 and (L086_RS08655 or L086_RS08650)) or (L086_RS08875 and L086_RS08880) or L086_RS08885. MetaNetX MNXR2233.
- ATP [cytosol] + 2 Citrate [extracellular space] + Fe3+ [extracellular space] + H2O [cytosol] → ADP [cytosol] + 2 Citrate [cytosol] + Fe3+ [cytosol] + H+ [cytosol] + phosphate [cytosol]. iron (III) dicitrate transport via ABC system, encoded by L086_RS11120. MetaNetX MNXR2236.
- Formate [extracellular space] + H+ [extracellular space] ⇌ Formate [cytosol] + H+ [cytosol]. formate transport in via proton symport, encoded by L086_RS07200. MetaNetX MNXR2278.
- D-Fructose [extracellular space] + Phosphoenolpyruvate [cytosol] → D-Fructose 1-phosphate [cytosol] + Pyruvate [cytosol]. D-fructose transport via PEP:Pyr PTS, encoded by L086_RS08315 and L086_RS10710 and L086_RS10710 and unknown gene and L086_RS10710. MetaNetX MNXR82881.
- galactitol [extracellular space] + Phosphoenolpyruvate [cytosol] → Galactitol 1-phosphate [cytosol] + Pyruvate [cytosol]. Galactitol transport via PEP:Pyr PTS, encoded by unknown genes and L086_RS08315. MetaNetX MNXR2532.
- D-Glucosamine [extracellular space] + Phosphoenolpyruvate [cytosol] → D-Glucosamine 6-phosphate [cytosol] + Pyruvate [cytosol]. D-glucosamine transport via PEP:Pyr PTS, encoded by unknown gene and L086_RS08315. MetaNetX MNXR2545.
- ATP [cytosol] + gamma-butyrobetaine [extracellular space] + H2O [cytosol] → ADP [cytosol] + gamma-butyrobetaine [cytosol] + H+ [cytosol] + phosphate [cytosol]. gbbtn[c] ABC transport, encoded by unknown genes and L086_RS08720. MetaNetX MNXR93926.
- glycolaldehyde [extracellular space] ⇌ glycolaldehyde [cytosol]. Glycoaldehydye reversible transport, no gene assigned. MetaNetX MNXR2566.
- D-gluconate [extracellular space] + H+ [extracellular space] ⇌ D-gluconate [cytosol] + H+ [cytosol]. D-gluconate transport via proton symport, reversible, encoded by L086_RS05970. MetaNetX MNXR2667.
- ATP [cytosol] + D-glucose [extracellular space] + H2O [cytosol] → ADP [cytosol] + D-glucose [cytosol] + H+ [cytosol] + phosphate [cytosol]. D-glucose transport via ABC system (EC 3.6.3.17), no gene assigned. MetaNetX MNXR93922.
- D-glucose [extracellular space] + Phosphoenolpyruvate [cytosol] → D-Glucose 6-phosphate [cytosol] + Pyruvate [cytosol]. D-glucose transport via PEP:Pyr PTS, encoded by ((L086_RS09385 or L086_RS10290) and L086_RS09385 and L086_RS09385) or (unknown gene and (L086_RS10290 or L086_RS09385) and L086_RS08315 and L086_RS09385 and L086_RS09385). MetaNetX MNXR93928.
- ATP [cytosol] + L-glutamate [extracellular space] + H2O [cytosol] → ADP [cytosol] + L-glutamate [cytosol] + H+ [cytosol] + phosphate [cytosol]. L-glutamate transport via ABC system (EC 3.6.3.21), encoded by L086_RS00710. MetaNetX MNXR39726.
- L-glutamate [extracellular space] + H+ [extracellular space] ⇌ L-glutamate [cytosol] + H+ [cytosol]. L-glutamate transport via proton symport, reversible, encoded by L086_RS07110. MetaNetX MNXR31615.
- ATP [cytosol] + Glycyl-L-asparagine [extracellular space] + H2O [cytosol] → ADP [cytosol] + Glycyl-L-asparagine [cytosol] + H+ [cytosol] + phosphate [cytosol]. Glycyl-L-asparagine transport via ABC system, encoded by L086_RS03035. MetaNetX MNXR66738.
- ATP [cytosol] + Glycyl-L-aspartate [extracellular space] + H2O [cytosol] → ADP [cytosol] + Glycyl-L-aspartate [cytosol] + H+ [cytosol] + phosphate [cytosol]. Glycyl-L-aspartate transport via ABC system, encoded by L086_RS03035. MetaNetX MNXR66732.
- ATP [cytosol] + glycine betaine [extracellular space] + H2O [cytosol] → ADP [cytosol] + glycine betaine [cytosol] + H+ [cytosol] + phosphate [cytosol]. Glycine betaine transport via ABC system, encoded by (unknown gene and L086_RS08720 and unknown gene) or L086_RS08720. MetaNetX MNXR2744.
- glycine betaine [extracellular space] + H+ [extracellular space] ⇌ glycine betaine [cytosol] + H+ [cytosol]. Glycine betaine transport via proton symport, reversible, encoded by L086_RS07950 or L086_RS02785. MetaNetX MNXR2745.
- Glycerol 3-phosphate [extracellular space] + H+ [extracellular space] → Glycerol 3-phosphate [cytosol] + H+ [cytosol]. glycerol-3-phosphate transport in via proton symport irreversible, encoded by L086_RS05985 or WP_002477035.1.
- ATP [cytosol] + Gly-Cys [extracellular space] + H2O [cytosol] → ADP [cytosol] + Gly-Cys [cytosol] + H+ [cytosol] + phosphate [cytosol]. Gly-Cys ABC transporter, encoded by L086_RS03035. MetaNetX MNXR29608.
- Glycerol [cytosol] ⇌ Glycerol [extracellular space]. Glycerol Transport via Channel, encoded by L086_RS03245. MetaNetX MNXR100343.
- ATP [cytosol] + Glycyl-L-glutamine [extracellular space] + H2O [cytosol] → ADP [cytosol] + Glycyl-L-glutamine [cytosol] + H+ [cytosol] + phosphate [cytosol]. Glycyl-L-glutamine transport via ABC system, encoded by L086_RS03035. MetaNetX MNXR66739.
- ATP [cytosol] + Glycyl-L-glutamate [extracellular space] + H2O [cytosol] → ADP [cytosol] + Glycyl-L-glutamate [cytosol] + H+ [cytosol] + phosphate [cytosol]. Glycyl-L-glutamate transport via ABC system, encoded by L086_RS03035. MetaNetX MNXR66729.
- Glycylleucine [extracellular space] + H+ [extracellular space] → Glycylleucine [cytosol] + H+ [cytosol]. Transport of Glycylleucine by the Apical Pept1 Amino Acid Transporters, encoded by L086_RS03035. MetaNetX MNXR100350.
- ATP [cytosol] + Glycyl-L-methionine [extracellular space] + H2O [cytosol] → ADP [cytosol] + Glycyl-L-methionine [cytosol] + H+ [cytosol] + phosphate [cytosol]. Glycyl-L-methionine transport via ABC system, encoded by L086_RS03035. MetaNetX MNXR66730.
- ATP [cytosol] + Glycylphenylalanine [extracellular space] + H2O [cytosol] → ADP [cytosol] + Glycylphenylalanine [cytosol] + H+ [cytosol] + phosphate [cytosol]. Glycyl-L-phenylalanine transport via ABC system, encoded by L086_RS03035. MetaNetX MNXR29610.
- ATP [cytosol] + Glycylproline [extracellular space] + H2O [cytosol] → ADP [cytosol] + Glycylproline [cytosol] + H+ [cytosol] + phosphate [cytosol]. Glycyl-L-proline transport via ABC system, encoded by L086_RS03035. MetaNetX MNXR27780.
- ATP [cytosol] + Glycyl-L-tyrosine [extracellular space] + H2O [cytosol] → ADP [cytosol] + Glycyl-L-tyrosine [cytosol] + H+ [cytosol] + phosphate [cytosol]. Glycyl-L-tyrosine transport via ABC system, encoded by L086_RS03035. MetaNetX MNXR29611.
- Glycine [extracellular space] + H+ [extracellular space] ⇌ Glycine [cytosol] + H+ [cytosol]. Glycine Reversible Transport via Proton Symport, encoded by 1327991.3.1303_7.peg or 1327991.3.710_7.peg or 1327991.3.813_7.peg. MetaNetX MNXR100368.
- H2O [extracellular space] ⇌ H2O [cytosol]. H2O Transport via Diffusion, no gene assigned. MetaNetX MNXR98641.
- ATP [cytosol] + H2O [cytosol] + Protoheme [extracellular space] → ADP [cytosol] + H+ [cytosol] + Protoheme [cytosol] + phosphate [cytosol]. Heme transport via ABC system (EC 3.6.3.41), encoded by L086_RS08885 and L086_RS08875 and L086_RS08880. MetaNetX MNXR76153.
- ATP [cytosol] + H2O [cytosol] + Hg2+ [cytosol] → ADP [cytosol] + H+ [cytosol] + Hg2+ [extracellular space] + phosphate [cytosol]. Mercury (Hg+2) ABC transporter, encoded by L086_RS04070 or L086_RS06610. MetaNetX MNXR2956.
- L-histidine [cytosol] ⇌ L-histidine [extracellular space]. Transport of L-Histidine by Y+ Transporter, encoded by 1327991.3.915_16.peg.
- 4-Amino-5-hydroxymethyl-2-methylpyrimidine [extracellular space] + ATP [cytosol] + H2O [cytosol] → 4-Amino-5-hydroxymethyl-2-methylpyrimidine [cytosol] + ADP [cytosol] + H+ [cytosol] + phosphate [cytosol]. Hydroxymethylpyrimidine transport via ABC, encoded by 1327991.3.587_28.peg or 1327991.3.588_29.peg.
- H+ [extracellular space] + L-isoleucine [extracellular space] ⇌ H+ [cytosol] + L-isoleucine [cytosol]. L-isoleucine reversible transport via proton symport, encoded by L086_RS02980 or L086_RS10945 or L086_RS10205. MetaNetX MNXR3095.
- L-isoleucine [extracellular space] + Sodium [extracellular space] → L-isoleucine [cytosol] + Sodium [cytosol]. Transport of L-Isoleucine  via Sodium Symport, encoded by 1327991.3.1745_27.peg or 1327991.3.202_27.peg. MetaNetX MNXR100823.
- H+ + Indolepyruvate ⇌ CO2 + indol-3-ylacetaldehyde in the cytosol. Indole-3-pyruvate decarboxylase (EC 4.1.1.43, 4.1.1.74), encoded by L086_RS01835. MetaNetX MNXR3106.
- H+ [extracellular space] + Inosine [extracellular space] ⇌ H+ [cytosol] + Inosine [cytosol]. Inosine Transport in via Proton Symport, Reversible, encoded by L086_RS02320. MetaNetX MNXR100850.
- Lactose [extracellular space] + Phosphoenolpyruvate [cytosol] → Lactose 6-phosphate [cytosol] + Pyruvate [cytosol]. Lactose transport via PEP:Pyr PTS (EC 2.8.3.1), encoded by L086_RS08950 or L086_RS08955 or L086_RS08950. MetaNetX MNXR3198.
- H+ [extracellular space] + L-leucine [extracellular space] ⇌ H+ [cytosol] + L-leucine [cytosol]. L-leucine reversible transport via proton symport, encoded by L086_RS10945 or L086_RS02980 or L086_RS10205. MetaNetX MNXR3223.
- L-leucine [extracellular space] + Sodium [extracellular space] → L-leucine [cytosol] + Sodium [cytosol]. Transport of L-Leucine via Sodium Symport, encoded by 1327991.3.1745_27.peg or 1327991.3.202_27.peg. MetaNetX MNXR101056.
- H+ [extracellular space] + L-lactate [extracellular space] ⇌ H+ [cytosol] + L-lactate [cytosol]. L-Lactate Reversible Transport via Proton Symport, encoded by WP_038812614.1 or L086_RS07030. MetaNetX MNXR101277.
- L-malate [extracellular space] + Sodium [extracellular space] ⇌ L-malate [cytosol] + Sodium [cytosol]. na1[c]/malate symporter, encoded by L086_RS02815. MetaNetX MNXR27594.
- H+ [extracellular space] + L-malate [extracellular space] ⇌ H+ [cytosol] + L-malate [cytosol]. L-malate reversible transport via proton symport, encoded by L086_RS02815. MetaNetX MNXR3409.
- ATP [cytosol] + H2O [cytosol] + Maltose [extracellular space] → ADP [cytosol] + H+ [cytosol] + Maltose [cytosol] + phosphate [cytosol]. maltose transport via ABC system (EC 3.6.3.19), no gene assigned. MetaNetX MNXR3403.
- Maltose [extracellular space] + Phosphoenolpyruvate [cytosol] → Maltose 6-phosphate [cytosol] + Pyruvate [cytosol]. maltose transport via PEP:Pyr PTS, encoded by L086_RS08315 and unknown genes. MetaNetX MNXR3404.
- ATP [cytosol] + H2O [cytosol] + D-Mannose [extracellular space] → ADP [cytosol] + H+ [cytosol] + D-Mannose [cytosol] + phosphate [cytosol]. mannose transport via ABC transporter, no gene assigned.
- D-Mannose [extracellular space] + Phosphoenolpyruvate [cytosol] → D-Mannose 6-phosphate [cytosol] + Pyruvate [cytosol]. D-mannose transport via PEP:Pyr PTS, encoded by L086_RS08315 and L086_RS01755 and L086_RS01755 and unknown gene and L086_RS01755. MetaNetX MNXR3429.
- ATP [cytosol] + H2O [cytosol] + L-methionyl-L-alanine [extracellular space] → ADP [cytosol] + H+ [cytosol] + L-methionyl-L-alanine [cytosol] + phosphate [cytosol]. L-methionyl-L-alanine transport via ABC system, encoded by L086_RS03035. MetaNetX MNXR79907.
- ATP [cytosol] + H2O [cytosol] + D-Methionine [extracellular space] → ADP [cytosol] + H+ [cytosol] + D-Methionine [cytosol] + phosphate [cytosol]. D-methionine transport via ABC system, encoded by (L086_RS02135 or L086_RS07555) and (WP_038813089.1 or WP_002447728.1 or L086_RS07550 or L086_RS02140) and unknown gene. MetaNetX MNXR3489.
- ATP [cytosol] + H2O [cytosol] + L-Methionine Sulfoxide [extracellular space] → ADP [cytosol] + H+ [cytosol] + L-Methionine Sulfoxide [cytosol] + phosphate [cytosol]. L-methionine S-oxide transport via ABC system, encoded by unknown gene and (WP_038813089.1 or WP_002447728.1 or L086_RS07550 or L086_RS02140) and (L086_RS07555 or L086_RS02135). MetaNetX MNXR3496.
- ATP [cytosol] + H2O [cytosol] + L-methionine-R-sulfoxide [extracellular space] → ADP [cytosol] + H+ [cytosol] + L-methionine-R-sulfoxide [cytosol] + phosphate [cytosol]. L-methionine R-oxide transport via ABC system, encoded by unknown gene and (WP_038813089.1 or WP_002447728.1 or L086_RS07550 or L086_RS02140) and (L086_RS02135 or L086_RS07555). MetaNetX MNXR27805.
- ATP [cytosol] + H2O [cytosol] + L-methionine [extracellular space] → ADP [cytosol] + H+ [cytosol] + L-methionine [cytosol] + phosphate [cytosol]. L-methionine transport via ABC system, encoded by 1327991.3.1925_25.peg or 1327991.3.1926_24.peg or 1327991.3.1927_23.peg or 1327991.3.750_23.peg or 1327991.3.752_25.peg. MetaNetX MNXR3503.
- H+ [extracellular space] + L-methionine [extracellular space] ⇌ H+ [cytosol] + L-methionine [cytosol]. L-methionine reversible transport via proton symport, encoded by 1327991.3.907.peg.
- Menaquinone 8 [cytosol] ⇌ Menaquinone 8 [extracellular space]. Menaquinone Secretion/ Uptake (Menaquinone 8), no gene assigned.
- D-Mannitol [extracellular space] + Phosphoenolpyruvate [cytosol] → D-Mannitol 1-phosphate [cytosol] + Pyruvate [cytosol]. mannitol transport via PEP:Pyr PTS, encoded by unknown gene and L086_RS08315 and unknown genes. MetaNetX MNXR38088.
- ATP [cytosol] + H2O [cytosol] + Mn2+ [extracellular space] → ADP [cytosol] + H+ [cytosol] + Mn2+ [cytosol] + phosphate [cytosol]. manganese transport via ABC system (EC 3.6.3.35), encoded by L086_RS11020 and L086_RS11025 and unknown gene and L086_RS11015. MetaNetX MNXR19986.
- H+ [extracellular space] + Mn2+ [extracellular space] → H+ [cytosol] + Mn2+ [cytosol]. manganese transport in via proton symport, encoded by L086_RS08210. MetaNetX MNXR69476.
- Menaquinone 7 [cytosol] → Menaquinone 7 [extracellular space]. Menaquinone 7 secretion, no gene assigned.
- H+ [cytosol] + Nicotinate [cytosol] ⇌ H+ [extracellular space] + Nicotinate [extracellular space]. Nicotinic acid transport by proton symport reversible, no gene assigned.
- H+ [extracellular space] + Sodium [cytosol] → H+ [cytosol] + Sodium [extracellular space]. sodium transport out via proton antiport, encoded by L086_RS06065 or (L086_RS11030 or L086_RS00890) or ((WP_038812649.1 or L086_RS06690) and (L086_RS00890 or L086_RS11030)).
- Ammonium [extracellular space] ⇌ Ammonium [cytosol]. Transport of Ammonium ion (EC 3.2.1.18), no gene assigned. MetaNetX MNXR82602.
- Nitrite [cytosol] + Nitrate [extracellular space] → Nitrite [extracellular space] + Nitrate [cytosol]. nitrate transport in via nitrite antiport, encoded by 1327991.3.845_9.peg.
- O2 [extracellular space] → O2 [cytosol]. O2 transport in via diffusion, no gene assigned.
- oxalate(2-) [cytosol] → oxalate(2-) [extracellular space]. Oxalate secretion by diffusion, no gene assigned.
- ATP [cytosol] + H2O [cytosol] + Lead [cytosol] → ADP [cytosol] + H+ [cytosol] + Lead [extracellular space] + phosphate [cytosol]. Lead (Pb+2) ABC transporter, encoded by L086_RS06610 or L086_RS04070. MetaNetX MNXR94339.
- Pimelate [extracellular space] ⇌ Pimelate [cytosol]. pimelate transport via diffusion, reversible, no gene assigned.
- ATP [cytosol] + H2O [cytosol] + phosphate [extracellular space] → ADP [cytosol] + H+ [cytosol] + 2 phosphate [cytosol]. phosphate transport via ABC system (EC 3.6.3.27), encoded by L086_RS10115 and L086_RS10120 and L086_RS10105 and L086_RS10110. MetaNetX MNXR4293.
- H+ [extracellular space] + phosphate [extracellular space] ⇌ H+ [cytosol] + phosphate [cytosol]. Transport of Orthophosphate (EC 3.2.1.18), encoded by L086_RS10900. MetaNetX MNXR4295.
- Sodium [extracellular space] + (R)-Pantothenate [extracellular space] → Sodium [cytosol] + (R)-Pantothenate [cytosol]. Pantothenate sodium symporter, encoded by 1327991.3.308_1.peg. MetaNetX MNXR103054.
- H+ [cytosol] + Diphosphate [cytosol] → H+ [extracellular space] + Diphosphate [extracellular space]. Diphosphate export via proton symport, encoded by L086_RS10900. MetaNetX MNXR29077.
- Sodium [extracellular space] + L-proline [extracellular space] ⇌ Sodium [cytosol] + L-proline [cytosol]. proline transporter, encoded by L086_RS09720. MetaNetX MNXR4455.
- ATP [cytosol] + H2O [cytosol] + Putrescine [extracellular space] → ADP [cytosol] + H+ [cytosol] + phosphate [cytosol] + Putrescine [cytosol]. Putrescine-ABC transport (EC 3.6.3.31), encoded by L086_RS08230 and L086_RS08240 and L086_RS08235 and L086_RS08225 and unknown genes. MetaNetX MNXR29076.
- ATP [cytosol] + H2O [cytosol] + Pyridoxal [extracellular space] → ADP [cytosol] + H+ [cytosol] + phosphate [cytosol] + Pyridoxal [cytosol]. Pyridoxal transport via ECF transporter, no gene assigned.
- H+ [extracellular space] + Riboflavin [extracellular space] ⇌ H+ [cytosol] + Riboflavin [cytosol]. riboflavin transport in via proton symport reversible, encoded by L086_RS10555. MetaNetX MNXR4624.
- ATP [cytosol] + H2O [cytosol] + Riboflavin [extracellular space] → ADP [cytosol] + H+ [cytosol] + phosphate [cytosol] + Riboflavin [cytosol]. Riboflavin Transport (ATP Dependent), encoded by 1327991.3.130.peg. MetaNetX MNXR104031.
- Phosphoenolpyruvate [cytosol] + Salicin [extracellular space] → Pyruvate [cytosol] + Salicin 6-phosphate [cytosol]. salicin transport via PEP:Pyr PTS, encoded by unknown genes and L086_RS08315. MetaNetX MNXR55898.
- Phosphoenolpyruvate [cytosol] + D-glucitol [extracellular space] → Pyruvate [cytosol] + D-Sorbitol 6-phosphate [cytosol]. D sorbitol transport via PEPPyr PTS, encoded by L086_RS08315 and unknown genes. MetaNetX MNXR4785.
- H+ [extracellular space] + L-serine [extracellular space] ⇌ H+ [cytosol] + L-serine [cytosol]. L-serine reversible transport via proton symport, encoded by L086_RS07285 or L086_RS04990 or L086_RS07760. MetaNetX MNXR104352.
- ATP [cytosol] + H2O [cytosol] + Siroheme [extracellular space] → ADP [cytosol] + H+ [cytosol] + phosphate [cytosol] + Siroheme [cytosol]. Siroheme transport via ABC system, no gene assigned.
- H+ [extracellular space] + sulfate [extracellular space] ⇌ H+ [cytosol] + sulfate [cytosol]. sulfate transport in via proton symport, encoded by L086_RS04135. MetaNetX MNXR4870.
- ATP [cytosol] + H2O [cytosol] + Spermidine [extracellular space] → ADP [cytosol] + H+ [cytosol] + phosphate [cytosol] + Spermidine [cytosol]. spermidine transport via ABC system (EC 3.6.3.31), encoded by L086_RS08235 and unknown genes and L086_RS08225 and L086_RS08230 and L086_RS08240 and unknown gene. MetaNetX MNXR29075.
- H+ [extracellular space] + Succinate [extracellular space] ⇌ H+ [cytosol] + Succinate [cytosol]. succinate transport via proton symport, no gene assigned. MetaNetX MNXR4949.
- Phosphoenolpyruvate [cytosol] + Sucrose [extracellular space] → Pyruvate [cytosol] + Sucrose 6-phosphate [cytosol]. sucrose transport via PEP:Pyr PTS (EC 2.7.1.69), encoded by L086_RS08315 and L086_RS07085 and unknown gene and L086_RS07085. MetaNetX MNXR4963.
- H+ [extracellular space] + Thymidine [extracellular space] ⇌ H+ [cytosol] + Thymidine [cytosol]. Thymidine Transport in via Proton Symport Reversible, encoded by L086_RS02320. MetaNetX MNXR5042.
- ATP [cytosol] + H2O [cytosol] + Thiamin [extracellular space] → ADP [cytosol] + H+ [cytosol] + phosphate [cytosol] + Thiamin [cytosol]. thiamine transport via ABC system, encoded by 1327991.3.1779_23.peg. MetaNetX MNXR5051.
- H+ [extracellular space] + L-threonine [extracellular space] ⇌ H+ [cytosol] + L-threonine [cytosol]. L-threonine reversible transport via proton symport, no gene assigned. MetaNetX MNXR5067.
- Phosphoenolpyruvate [cytosol] + Trehalose [extracellular space] → Pyruvate [cytosol] + alpha,alpha-Trehalose 6-phosphate [cytosol]. trehalose transport via PEP:Pyr PTS (EC 2.7.1.69), encoded by unknown gene and L086_RS08315 and unknown genes. MetaNetX MNXR5126.
- H+ [extracellular space] + uracil [extracellular space] → H+ [cytosol] + uracil [cytosol]. uracil transport in via proton symport, encoded by WP_038812949.1 or L086_RS03735.
- Urea [extracellular space] ⇌ Urea [cytosol]. Urea Transport via Facilitate Diffusion, encoded by L086_RS09315. MetaNetX MNXR105156.
- H+ [extracellular space] + Uridine [extracellular space] ⇌ H+ [cytosol] + Uridine [cytosol]. Uridine Transport in via Proton Symport Reversible, encoded by L086_RS02320. MetaNetX MNXR5310.
- H+ [extracellular space] + L-valine [extracellular space] ⇌ H+ [cytosol] + L-valine [cytosol]. L-valine reversible transport via proton symport, encoded by L086_RS10945 or L086_RS02980 or L086_RS10205. MetaNetX MNXR5323.
- Sodium [extracellular space] + L-valine [extracellular space] → Sodium [cytosol] + L-valine [cytosol]. L-Valine Transport in via Sodium Symport, encoded by 1327991.3.1745_27.peg or 1327991.3.202_27.peg. MetaNetX MNXR105189.
- H+ [extracellular space] + Xanthine [extracellular space] → H+ [cytosol] + Xanthine [cytosol]. xanthine transport in via proton symport, encoded by 1327991.3.728.peg.
- L-glutamate [extracellular space] + Sodium [extracellular space] → L-glutamate [cytosol] + Sodium [cytosol]. Major Facilitator (Mfs) Tcdb:2.A.18.6.3, encoded by L086_RS06925.
- L-arginine [extracellular space] + Ornithine [cytosol] ⇌ L-arginine [cytosol] + Ornithine [extracellular space]. Y+Lat2 Utilized Transport, encoded by 1327991.3.1755.peg or 1327991.3.1995.peg. MetaNetX MNXR30738.
- Chloride [extracellular space] ⇌ Chloride [cytosol]. Major Facilitator(MFS) TCDB:2.A.1.14.6, no gene assigned. MetaNetX MNXR1218.
- 7-Aminoclonazepam [extracellular space] ⇌ 7-Aminoclonazepam [cytosol]. 7-Aminoclonazepam transport, reversible, hypothetical reaction, no gene assigned.
- 7-Amino Nitrozepam [extracellular space] ⇌ 7-Amino Nitrozepam [cytosol]. 7-Amino Nitrozepam transport, reversible, hypothetical reaction, no gene assigned.
- Chloramphenicol [extracellular space] ⇌ Chloramphenicol [cytosol]. Chloramphenicol transport, reversible, hypothetical reaction, no gene assigned.
- Clonazepam [extracellular space] ⇌ Clonazepam [cytosol]. Clonazepam transport, reversible, hypothetical reaction, no gene assigned.
- Nitrosochloramphenicol [extracellular space] ⇌ Nitrosochloramphenicol [cytosol]. Nitrosochloramphenicol transport, reversible, hypothetical reaction, no gene assigned.
- Nitrazepam, Benzalin, Neozepam [extracellular space] ⇌ Nitrazepam, Benzalin, Neozepam [cytosol]. Nitrazepam transport, reversible, hypothetical reaction, no gene assigned.
- ATP [cytosol] + Cu2+ [extracellular space] + H2O [cytosol] → ADP [cytosol] + Cu2+ [cytosol] + H+ [cytosol] + phosphate [cytosol]. Copper transport via ABC system (EC 3.6.3.4), encoded by WP_038812925.1 or L086_RS04070 or L086_RS06610 or L086_RS09470. MetaNetX MNXR19990.
- ATP [cytosol] + Cu2+ [cytosol] + H2O [cytosol] → ADP [cytosol] + Cu2+ [extracellular space] + H+ [cytosol] + phosphate [cytosol]. Copper export via ATPase (EC 3.6.3, 3.6.3.4), encoded by WP_038812925.1 or L086_RS04070 or L086_RS09470 or L086_RS06610. MetaNetX MNXR19990.
- ATP [cytosol] + Folate [cytosol] + H2O [cytosol] → ADP [cytosol] + Folate [extracellular space] + H+ [cytosol] + phosphate [cytosol]. Folate Transport by ABCa11, encoded by 1327991.3.453_27.peg or 1327991.3.454_27.peg or 1327991.3.455_26.peg.
- ATP [cytosol] + Folate [extracellular space] + H2O [cytosol] → ADP [cytosol] + Folate [cytosol] + H+ [cytosol] + phosphate [cytosol]. Folate transport via ECF transporter, no gene assigned.
- ATP [cytosol] + H2O [cytosol] + magnesium [extracellular space] → ADP [cytosol] + H+ [cytosol] + magnesium [cytosol] + phosphate [cytosol]. magnesium transport via ABC system (EC 3.6.3.2), no gene assigned. MetaNetX MNXR3513.
- magnesium [cytosol] ⇌ magnesium [extracellular space]. magnesium transport in/out via permease (no H+), encoded by WP_002475133.1 or (L086_RS07080 or L086_RS06935). MetaNetX MNXR3516.
- ATP [cytosol] + H2O [cytosol] + D-ribose [cytosol] → ADP [cytosol] + H+ [cytosol] + phosphate [cytosol] + D-ribose [extracellular space]. D-ribose transport out via ABC system, encoded by L086_RS06155 and unknown genes. MetaNetX MNXR69860.
- ATP [cytosol] + H2O [cytosol] + D-ribose [extracellular space] → ADP [cytosol] + H+ [cytosol] + phosphate [cytosol] + D-ribose [cytosol]. D-ribose transport via ABC system (EC 3.6.3.17), encoded by (L086_RS06155 and unknown genes or L086_RS06160. MetaNetX MNXR69860.